Folate biosynthesis in Sphingomonas sp. Leaf34
Subsystem of Sphingomonas sp. Leaf34 (dtriadis/ModelSEEDpy), a genome-scale metabolic model of Sphingomonas sp. Leaf34. It holds 16 reactions and 16 genes.
The model file names no subsystems; reactions are grouped by the subsystem or pathway that their identifiers have in BiGG, VMH, KEGG or MetaCyc, so a group may be only a fragment of its pathway.

reaction | equation | compartment | EC | gene rule | PMID
rxn01257_c0: chorismate:L-glutamine aminotransferase | L-Glutamine + Chorismate <-> L-Glutamate + ADC | cytosol | 2.6.1.85 | ASF00_RS16645 and ASF00_RS09140 | -
rxn01603_c0: 7,8-dihydropteroate:L-glutamate ligase (ADP-forming) | ATP + L-Glutamate + Dihydropteroate -> ADP + Phosphate + H+ + Dihydrofolate | cytosol | 6.3.2.12, 6.3.2.17 | ASF00_RS00085 and ASF00_RS00085 | -
rxn00689_c0: Tetrahydrofolate:L-glutamate gamma-ligase (ADP-forming) | ATP + L-Glutamate + Tetrahydrofolate -> ADP + Phosphate + H+ + THF-L-glutamate | cytosol | 6.3.2.17 | ASF00_RS00085 | -
rxn03841_c0: 4-amino-4-deoxychorismate pyruvate-lyase | ADC -> Pyruvate + H+ + ABEE | cytosol | 4.1.3.38 | ASF00_RS16645 | -
rxn02201_c0: 2-amino-4-hydroxy-6-hydroxymethyl-7,8-dihydropteridine-diphosphate:4-aminobenzoate 2-amino-4-hydroxydihydropteridine-6-methenyltransferase | ABEE + 2-Amino-4-hydroxy-6-hydroxymethyl-7-8-dihydropteridinediphosphate -> PPi + H+ + Dihydropteroate | cytosol | 2.5.1.15 | ASF00_RS03740 or ASF00_RS03850 | -
rxn02200_c0: 2-amino-4-hydroxy-6-hydroxymethyl-7,8-dihydropteridine:4-aminobenzoate 2-amino-4-hydroxydihydropteridine-6-methenyltransferase | ABEE + 6-hydroxymethyl dihydropterin <-> H2O + Dihydropteroate | cytosol | 2.5.1.15 | ASF00_RS03740 or ASF00_RS03850 | -
rxn00302_c0: GTP 8,9-hydrolase | H2O + GTP -> Formamidopyrimidine nucleoside triphosphate | cytosol | 3.5.4.16 | ASF00_RS11795 | -
rxn03419_c0: formamidopyrimidine nucleoside triphosphate amidohydrolase | H2O + Formamidopyrimidine nucleoside triphosphate <-> Formate + H+ + 2,5-Diaminopyrimidine nucleoside triphosphate | cytosol | 3.5.4.16 | ASF00_RS11795 | -
rxn03421_c0: 2,5-Diaminopyrimidine nucleoside triphosphate mutase | 2,5-Diaminopyrimidine nucleoside triphosphate <-> 2,5-Diamino-6-(5'-triphosphoryl-3',4'-trihydroxy-2'-oxopentyl)- amino-4-oxopyrimidine | cytosol | 3.5.4.16 | ASF00_RS11795 | -
rxn03174_c0: 2-Amino-4-hydroxy-6-(erythro-1,2,3-trihydroxypropyl) dihydropteridine triphosphate hydrolase | 2,5-Diamino-6-(5'-triphosphoryl-3',4'-trihydroxy-2'-oxopentyl)- amino-4-oxopyrimidine -> H2O + 7,8-Dihydroneopterin 3'-triphosphate | cytosol | 3.5.4.16 | ASF00_RS11795 | -
rxn03167_c0: 2-Amino-4-hydroxy-6-(erythro-1,2,3-trihydroxypropyl) dihydropteridine triphosphate phosphohydrolase (alkaline optimum) | 3 H2O + 7,8-Dihydroneopterin 3'-triphosphate -> 3 Phosphate + 3 H+ + Dihydroneopterin | cytosol | 3.1.3.1 | ASF00_RS09745 or ASF00_RS16250 or ASF00_RS00940 or ASF00_RS07800 or ASF00_RS08900 | -
rxn02504_c0: 2-amino-4-hydroxy-6-(D-erythro-1,2,3-trihydroxypropyl)-7,8-dihydropteridine glycolaldehyde-lyase | Dihydroneopterin <-> Glycolaldehyde + 6-hydroxymethyl dihydropterin | cytosol | 4.1.2.25 | ASF00_RS00630 or ASF00_RS11805 | -
rxn02503_c0: ATP:2-amino-4-hydroxy-6-hydroxymethyl-7,8-dihydropteridine 6'-pyrophosphotransferase | ATP + 6-hydroxymethyl dihydropterin -> AMP + H+ + 2-Amino-4-hydroxy-6-hydroxymethyl-7-8-dihydropteridinediphosphate | cytosol | 2.7.6.3 | ASF00_RS03850 | -
rxn07436_c0: 7-aminomethyl-7-carbaguanine:NADP+ oxidoreductase | 2 NADP + Base Q <-> 2 NADPH + 3 H+ + 7-Cyano-7-deazaguanine | cytosol | 1.7.1.13 | ASF00_RS15345 | -
rxn39964_c0: 6-carboxy-5,6,7,8-tetrahydropterin ammonia-lyase | H+ + 2-amino-4-oxo-3,4,5,6,7,8-hexahydropteridine-6-carboxylate -> NH3 + 2-amino-4-oxo-4,7-dihydro-3H-pyrrolo[2,3-d]pyrimidine-5-carboxylate | cytosol | 4.3.99.3 | ASF00_RS14970 | -
rxn16824_c0: 7-carboxy-7-carbaguanine:ammonia ligase (ADP-forming) | ATP + NH3 + 2-amino-4-oxo-4,7-dihydro-3H-pyrrolo[2,3-d]pyrimidine-5-carboxylate -> H2O + ADP + Phosphate + H+ + 7-Cyano-7-deazaguanine | cytosol | 6.3.4.20 | ASF00_RS14975 | -